Arachidonic acid metabolism in Acidovorax avenae (strain ATCC 19860 / DSM 7227 / JCM 20985 / NCPPB 1011)
Subsystem of Path2Models BMID000000141860, a genome-scale metabolic model of Acidovorax avenae (strain ATCC 19860 / DSM 7227 / JCM 20985 / NCPPB 1011). It holds 4 reactions and 6 genes.
The model assigns no subsystems; reactions are grouped by the KEGG pathway of their KEGG reaction, so a group may be only a fragment of its pathway. Arrows are two-way because the pipeline did not curate directions.

1. Glutathione: 15-HPETE oxidoreductase, EC 1.11.1.9
   15(S)-HPETE(1-) + 2 glutathione ⇌ glutathione disulfide(2-) + H2O + 15(S)-HETE(1-)  (intracellular)
   Genes: ACAV_RS01485 or ACAV_RS22865

2. Glutathione: 5-HPETE oxidoreductase, EC 1.11.1.9
   2 glutathione + 5(S)-HPTE ⇌ glutathione disulfide(2-) + H2O + 5-hydroxy-6E,8Z,11Z,14Z-icosatetraenoate  (intracellular)
   Genes: ACAV_RS01485 or ACAV_RS22865

3. Phosphatidylcholine 2-acylhydrolase, EC 3.1.1.4
   arachidonate + 1-acylglycerophosphocholine ⇌ a 1,2-diacyl-sn-glycero-3-phosphocholine + H2O  (intracellular)
   Genes: ACAV_RS21690

4. (5-Glutamyl)-peptide:amino-acid 5-glutamyltransferase, EC 2.3.2.2
   H(+) + an L-amino acid + leukotriene C4 ⇌ 5-L-glutamyl amino acid + leukotriene D4  (intracellular)
   Genes: ACAV_RS02710 or ggt or ACAV_RS07090 or ggt or ggt